Model Exported from COBRA Toolbox (emilpaulitz/PCM): MetaCyc:uracil degradation I (reductive)
Organism: an organism or community that the file does not name
5 reactions and 1 gene.

- H2O, water + H+, proton + 3-Ureidopropionate + 0.447799 prot_standard -> beta-Alanine + CO2, carbon dioxide + Ammonia in the chloroplast. 3-ureidopropanoate amidohydrolase (EC 3.5.1.6), no gene assigned. Evidence and GPR from Uniprot or BRENDA
- Nicotinamide adenine dinucleotide phosphate + 5,6-Dihydrouracil + 32.5326 prot_Q9LVI9 -> Nicotinamide adenine dinucleotide phosphate - reduced + H+, proton + Uracil in the chloroplast. 5,6-Dihydrouracil:NADP+ oxidoreductase (EC 1.3.1.2), encoded by At3g17810.
- Nicotinamide adenine dinucleotide phosphate - reduced + H+, proton + Uracil + 8.13316 prot_Q9LVI9 -> Nicotinamide adenine dinucleotide phosphate + 5,6-Dihydrouracil in the chloroplast. 5,6-Dihydrouracil:NADP+ oxidoreductase (reversible) (EC 1.3.1.2), encoded by At3g17810.
- H2O, water + 5,6-Dihydrouracil + 0.447799 prot_standard -> 3-Ureidopropionate in the chloroplast. 5,6-dihydrouracil amidohydrolase (EC 3.5.2.2), no gene assigned. Evidence and GPR from Uniprot or BRENDA
- 3-Ureidopropionate + 0.447799 prot_standard -> H2O, water + 5,6-Dihydrouracil in the chloroplast. 5,6-dihydrouracil amidohydrolase (reversible) (EC 3.5.2.2), no gene assigned. Evidence and GPR from Uniprot or BRENDA